Transport in an organism or community that the file does not name
Subsystem of lane121s003972_bin.2.s (franciscozorrilla/soil_auxo), a genome-scale metabolic model of an organism or community that the file does not name. It holds 84 reactions and 60 genes.
The model file names no subsystems; reactions are grouped by the subsystem or pathway that their identifiers have in BiGG, VMH, KEGG or MetaCyc, so a group may be only a fragment of its pathway.

1. 4-hydroxy-L-threonine transport
   4-Hydroxy-L-threonine [extracellular space] <-> 4-Hydroxy-L-threonine [periplasm]
   Genes: NODE_232_length_3787_cov_2_633154_3 or NODE_251_length_3624_cov_2_917113_5 or NODE_274_length_3549_cov_4_102247_2
   MetaNetX MNXR95025

2. N-Acetyl-D-glucosamine transport via PEP:Pyr PTS
   N-Acetyl-D-glucosamine [extracellular space] + Phosphoenolpyruvate [cytosol] -> N-Acetyl-D-glucosamine 6-phosphate [cytosol] + Pyruvate [cytosol]
   Genes: NODE_1263_length_1071_cov_2_517103_1
   MetaNetX MNXR95253

3. Adenosine transport in via proton symport
   Adenosine [extracellular space] + H+ [extracellular space] -> Adenosine [cytosol] + H+ [cytosol]
   Genes: NODE_558_length_2326_cov_2_617163_2
   Rhea 29987, 29988; MetaNetX MNXR95461

4. L-alanine transport via ABC system
   L-Alanine [extracellular space] + ATP [cytosol] + H2O [cytosol] -> ADP [cytosol] + L-Alanine [cytosol] + H+ [cytosol] + Phosphate [cytosol]
   Genes: NODE_1061_length_1337_cov_2_929365_1
   MetaNetX MNXR95703

5. D-Allose transport (transport mechanism unknown - evidence from biolog data)
   D-Allose [extracellular space] <-> D-Allose [cytosol]

6. Arbutin transport via PEPPyr PTS
   Arbutin [extracellular space] + Phosphoenolpyruvate [cytosol] -> Arbutin 6-phosphate [cytosol] + Pyruvate [cytosol]
   Genes: NODE_1263_length_1071_cov_2_517103_1
   Rhea 34943, 34944; MetaNetX MNXR95932

7. L-arabinose transport via ABC system, EC 3.6.3.17
   L-Arabinose [extracellular space] + ATP [cytosol] + H2O [cytosol] -> ADP [cytosol] + L-Arabinose [cytosol] + H+ [cytosol] + Phosphate [cytosol]
   Genes: NODE_458_length_2646_cov_2_488128_4
   MetaNetX MNXR95935

8. L-arabinose transport via proton symport
   L-Arabinose [extracellular space] + H+ [extracellular space] -> L-Arabinose [cytosol] + H+ [cytosol]
   Genes: NODE_169_length_4408_cov_2_806511_3 or NODE_622_length_2170_cov_1_882943_1
   MetaNetX MNXR95936

9. Cellobiose transport (transport mechanism unknown - evidence from biolog data)
   Cellobiose [extracellular space] <-> Cellobiose [cytosol]

10. Cellobiose transport via ATP transporter
   ATP [cytosol] + Cellobiose [extracellular space] + H2O [cytosol] -> ADP [cytosol] + Cellobiose [cytosol] + H+ [cytosol] + Phosphate [cytosol]
   Genes: NODE_779_length_1811_cov_1_955017_3
   MetaNetX MNXR96587

11. Choline transport via ABC system
   ATP [cytosol] + Choline [extracellular space] + H2O [cytosol] -> ADP [cytosol] + Choline [cytosol] + H+ [cytosol] + Phosphate [cytosol]
   Genes: NODE_1074_length_1321_cov_2_891479_1
   Rhea 38715, 38716; MetaNetX MNXR96691

12. Cobalt transport via ABC system
   ATP [cytosol] + Co2+ [extracellular space] + H2O [cytosol] -> ADP [cytosol] + Co2+ [cytosol] + H+ [cytosol] + Phosphate [cytosol]
   Genes: NODE_206_length_4008_cov_2_164844_4
   Rhea 32779, 32780; MetaNetX MNXR96862

13. L-carnitine transport via ABC system
   ATP [cytosol] + L-Carnitine [extracellular space] + H2O [cytosol] -> ADP [cytosol] + L-Carnitine [cytosol] + H+ [cytosol] + Phosphate [cytosol]
   Genes: NODE_1074_length_1321_cov_2_891479_1
   Rhea 38719, 38720; MetaNetX MNXR96905

14. Chromate transport out via proton antiport
   Chromate [cytosol] + H+ [extracellular space] -> Chromate [extracellular space] + H+ [cytosol]
   MetaNetX MNXR96913

15. Crotonobetaine transport in via ABC system
   ATP [cytosol] + Crotonobetaine [extracellular space] + H2O [cytosol] -> ADP [cytosol] + Crotonobetaine [cytosol] + H+ [cytosol] + Phosphate [cytosol]
   Genes: NODE_1074_length_1321_cov_2_891479_1
   MetaNetX MNXR96938

16. Cytidine transport in via proton symport
   Cytidine [extracellular space] + H+ [extracellular space] -> Cytidine [cytosol] + H+ [cytosol]
   Genes: NODE_558_length_2326_cov_2_617163_2
   Rhea 29983, 29984; MetaNetX MNXR97044

17. Dodecanoate transport via proton symport
   Dodecanoate (n-C12:0) [periplasm] + H+ [periplasm] -> Dodecanoate (n-C12:0) [cytosol] + H+ [cytosol]
   Genes: NODE_1106_length_1288_cov_3_245252_1
   MetaNetX MNXR97210

18. Dipeptide transport via ABC system  cgly
   ATP [cytosol] + Cys Gly [extracellular space] + H2O [cytosol] -> ADP [cytosol] + Cys Gly [cytosol] + H+ [cytosol] + Phosphate [cytosol]
   Genes: NODE_1063_length_1336_cov_1_721207_1 and NODE_1063_length_1336_cov_1_721207_2 and NODE_682_length_2037_cov_2_369898_3
   MetaNetX MNXR96656

19. 5-Deoxy-D-ribose transport by diffusion
   5'-deoxyribose [cytosol] -> 5'-deoxyribose [extracellular space]

20. S-methyl-5-thio-D-ribose 1-phosphate transport via diffusion
   5-Methylthio-5-deoxy-D-ribulose 1-phosphate [cytosol] -> 5-Methylthio-5-deoxy-D-ribulose 1-phosphate [extracellular space]

21. 1-deoxy-d-xyluose transport
   1-deoxy-D-xylulose [extracellular space] <-> 1-deoxy-D-xylulose [periplasm]
   Genes: NODE_232_length_3787_cov_2_633154_3 or NODE_251_length_3624_cov_2_917113_5 or NODE_274_length_3549_cov_4_102247_2
   Rhea 28446, 28447; MetaNetX MNXR97833

22. Ethanolamine transport inout via proton symport
   Ethanolamine [extracellular space] + H+ [extracellular space] -> Ethanolamine [cytosol] + H+ [cytosol]
   Genes: NODE_658_length_2094_cov_1_688647_1
   MetaNetX MNXR97975

23. Iron (II) transport via ABC system
   ATP [cytosol] + Fe2+ [extracellular space] + H2O [cytosol] -> ADP [cytosol] + Fe2+ [cytosol] + H+ [cytosol] + Phosphate [cytosol]
   Genes: NODE_210_length_3979_cov_2_786520_2
   MetaNetX MNXR99504

24. Iron (III) transport via ABC system, EC 3.6.3.30
   ATP [cytosol] + Iron (Fe3+) [extracellular space] + H2O [cytosol] -> ADP [cytosol] + Iron (Fe3+) [cytosol] + H+ [cytosol] + Phosphate [cytosol]
   Genes: NODE_1061_length_1337_cov_2_929365_1 or NODE_206_length_4008_cov_2_164844_4
   Rhea 12332, 12333; MetaNetX MNXR99525

25. Ferric iron uptake, plasma membrane
   Iron (Fe3+) [extracellular space] <-> Iron (Fe3+) [cytosol]
   Genes: NODE_559_length_2321_cov_2_711676_2 and NODE_877_length_1633_cov_2_962725_1 and NODE_877_length_1633_cov_2_962725_2
   Rhea 34971, 34972; MetaNetX MNXR99522

26. D-fructose transport via PEP:Pyr PTS
   D-Fructose [extracellular space] + Phosphoenolpyruvate [cytosol] -> D-Fructose 1-phosphate [cytosol] + Pyruvate [cytosol]
   Genes: NODE_1263_length_1071_cov_2_517103_1 or NODE_545_length_2366_cov_2_776322_4 or (NODE_1263_length_1071_cov_2_517103_1 and NODE_969_length_1474_cov_2_444524_2) or (NODE_53_length_6667_cov_2_237026_6 and NODE_53_length_6667_cov_2_237026_7)
   MetaNetX MNXR99661

27. D galactose transport in via proton symport
   D-Galactose [extracellular space] + H+ [extracellular space] -> D-Galactose [cytosol] + H+ [cytosol]
   Genes: NODE_169_length_4408_cov_2_806511_3
   Rhea 29019, 29020; MetaNetX MNXR100026

28. D-glucosamine transport via PEP:Pyr PTS
   D-Glucosamine [extracellular space] + Phosphoenolpyruvate [cytosol] -> D-Glucosamine 6-phosphate [cytosol] + Pyruvate [cytosol]
   Genes: NODE_1263_length_1071_cov_2_517103_1
   MetaNetX MNXR100034

29. Gamma butyrobetaine transport in via ABC system
   ATP [cytosol] + Gamma-butyrobetaine [extracellular space] + H2O [cytosol] -> ADP [cytosol] + Gamma-butyrobetaine [cytosol] + H+ [cytosol] + Phosphate [cytosol]
   Genes: NODE_1074_length_1321_cov_2_891479_1
   MetaNetX MNXR100052

30. D-gluconate transport via proton symport, reversible
   D-Gluconate [extracellular space] + H+ [extracellular space] -> D-Gluconate [cytosol] + H+ [cytosol]
   Genes: NODE_157_length_4502_cov_3_357966_4 or NODE_208_length_3991_cov_2_763924_1
   Rhea 28831, 28832; MetaNetX MNXR100209

31. D-glucose transport via PEP:Pyr PTS
   D-Glucose [extracellular space] + Phosphoenolpyruvate [cytosol] -> D-Glucose 6-phosphate [cytosol] + Pyruvate [cytosol]
   Genes: NODE_1263_length_1071_cov_2_517103_1
   MetaNetX MNXR100237

32. Na+/glutamate symport
   L-Glutamate [extracellular space] + Sodium [extracellular space] -> L-Glutamate [cytosol] + Sodium [cytosol]
   Genes: NODE_394_length_2867_cov_2_840860_4
   Rhea 29031, 29032; MetaNetX MNXR100285

33. Glycerol 3 phosphate transport in via proton symport
   Glycerol 3-phosphate [extracellular space] + H+ [extracellular space] -> Glycerol 3-phosphate [cytosol] + H+ [cytosol]
   Genes: NODE_291_length_3357_cov_2_159146_3
   MetaNetX MNXR100309

34. Glycine betaine transport via ABC system
   ATP [cytosol] + Glycine betaine [extracellular space] + H2O [cytosol] -> ADP [cytosol] + Glycine betaine [cytosol] + H+ [cytosol] + Phosphate [cytosol]
   Genes: NODE_1074_length_1321_cov_2_891479_1 or NODE_499_length_2528_cov_2_053856_1
   Rhea 32783, 32784; MetaNetX MNXR100314

35. H2s transport (diffusion)
   Hydrogen sulfide [cytosol] <-> Hydrogen sulfide [extracellular space]
   Genes: none (spontaneous)
   MetaNetX MNXR100494

36. Hexadecanoate transport via proton symport
   H+ [periplasm] + Hexadecanoate (n-C16:0) [periplasm] -> H+ [cytosol] + Hexadecanoate (n-C16:0) [cytosol]
   Genes: NODE_26_length_7832_cov_3_110767_1
   MetaNetX MNXR100583

37. Mercury transport
   Mercury charged 2 [extracellular space] <-> Mercury charged 2 [cytosol]
   Rhea 32815, 32816; MetaNetX MNXR100625

38. Hydroxymethl pyrimidine phosphate ABC transport
   4-Amino-5-hydroxymethyl-2-methylpyrimidine [extracellular space] + ATP [cytosol] + H2O [cytosol] -> 4-Amino-5-hydroxymethyl-2-methylpyrimidine [cytosol] + ADP [cytosol] + H+ [cytosol] + Phosphate [cytosol]

39. Hydroquinone transport inout via proton symport
   H+ [extracellular space] + Hydroquinone [extracellular space] <-> H+ [cytosol] + Hydroquinone [cytosol]
   MetaNetX MNXR100703

40. L-isoleucine transport via ABC system
   ATP [cytosol] + H2O [cytosol] + L-Isoleucine [extracellular space] -> ADP [cytosol] + H+ [cytosol] + L-Isoleucine [cytosol] + Phosphate [cytosol]
   Genes: NODE_1061_length_1337_cov_2_929365_1
   Rhea 29819, 29820; MetaNetX MNXR100821

41. Myo-Inositol transport (transport mechanism unknown - evidence from biolog data)
   Myo-Inositol [extracellular space] <-> Myo-Inositol [cytosol]

42. Inositol transport in via proton symport
   H+ [extracellular space] + Myo-Inositol [extracellular space] -> H+ [cytosol] + Myo-Inositol [cytosol]
   Genes: NODE_1000_length_1428_cov_2_145078_2
   MetaNetX MNXR100841

43. Potassium transport via uniport (facilitated diffusion)
   Potassium [extracellular space] <-> Potassium [cytosol]
   Genes: NODE_1258_length_1081_cov_3_043825_2
   Rhea 29463, 29464; MetaNetX MNXR100950

44. Lactose transport via ABC system (import)
   ATP [cytosol] + H2O [cytosol] + Lactose [extracellular space] -> ADP [cytosol] + H+ [cytosol] + Lactose [cytosol] + Phosphate [cytosol]
   Genes: NODE_709_length_1976_cov_2_718799_2 or NODE_779_length_1811_cov_1_955017_3
   MetaNetX MNXR101024

45. L-leucine transport via ABC system
   ATP [cytosol] + H2O [cytosol] + L-Leucine [extracellular space] -> ADP [cytosol] + H+ [cytosol] + L-Leucine [cytosol] + Phosphate [cytosol]
   Genes: NODE_1061_length_1337_cov_2_929365_1
   Rhea 29807, 29808; MetaNetX MNXR101054

46. L-leucine transport in via sodium symport
   L-Leucine [periplasm] + Sodium [periplasm] <-> L-Leucine [cytosol] + Sodium [cytosol]
   Genes: NODE_267_length_3558_cov_2_792588_2
   Rhea 29263, 29264; MetaNetX MNXR101056

47. L lysine transport out via proton antiport reversible
   H+ [extracellular space] + L-Lysine [cytosol] -> H+ [cytosol] + L-Lysine [extracellular space]
   Genes: NODE_95_length_5490_cov_2_414003_4
   MetaNetX MNXR101267

48. L-Lyxose transport (transport mechanism unknown - evidence from biolog data)
   L-Lyxose [extracellular space] <-> L-Lyxose [cytosol]

49. Maltose transport via ABC system, EC 3.6.3.19
   ATP [cytosol] + H2O [cytosol] + Maltose [extracellular space] -> ADP [cytosol] + H+ [cytosol] + Maltose [cytosol] + Phosphate [cytosol]
   Genes: NODE_458_length_2646_cov_2_488128_3
   Rhea 22132, 22133; MetaNetX MNXR101362

50. Na+/malate symporter
   L-Malate [extracellular space] + Sodium [extracellular space] -> L-Malate [periplasm] + Sodium [periplasm]
   Genes: NODE_1181_length_1190_cov_2_474394_2
   MetaNetX MNXR101368

51. D-mannose transport via PEP:Pyr PTS
   D-Mannose [extracellular space] + Phosphoenolpyruvate [cytosol] -> D-Mannose 6-phosphate [cytosol] + Pyruvate [cytosol]
   Genes: NODE_1263_length_1071_cov_2_517103_1 and NODE_725_length_1946_cov_2_740503_2
   MetaNetX MNXR101401

52. D-methionine transport via ABC system
   ATP [cytosol] + H2O [cytosol] + D-Methionine [extracellular space] -> ADP [cytosol] + H+ [cytosol] + D-Methionine [cytosol] + Phosphate [cytosol]
   Genes: NODE_613_length_2183_cov_2_911206_2 or NODE_779_length_1811_cov_1_955017_2
   Rhea 29767, 29768; MetaNetX MNXR101472

53. L-methionine transport via ABC system
   ATP [cytosol] + H2O [cytosol] + L-Methionine [extracellular space] -> ADP [cytosol] + H+ [cytosol] + L-Methionine [cytosol] + Phosphate [cytosol]
   Genes: NODE_613_length_2183_cov_2_911206_2 or NODE_779_length_1811_cov_1_955017_2
   Rhea 29779, 29780; MetaNetX MNXR101489

54. Mannitol transport via PEP:Pyr PTS
   D-Mannitol [extracellular space] + Phosphoenolpyruvate [cytosol] -> D-Mannitol 1-phosphate [cytosol] + Pyruvate [cytosol]
   Genes: NODE_1263_length_1071_cov_2_517103_1 and NODE_442_length_2696_cov_3_161130_1
   MetaNetX MNXR101677

55. Manganese transport via ABC system, EC 3.6.3.35
   ATP [cytosol] + H2O [cytosol] + Manganese [extracellular space] -> ADP [cytosol] + H+ [cytosol] + Manganese [cytosol] + Phosphate [cytosol]
   Genes: NODE_727_length_1941_cov_3_199034_2
   Rhea 17365, 17366; MetaNetX MNXR101680

56. Molybdate transport via ABC system, EC 3.6.3.29
   ATP [cytosol] + H2O [cytosol] + Molybdate [extracellular space] -> ADP [cytosol] + H+ [cytosol] + Molybdate [cytosol] + Phosphate [cytosol]
   Genes: NODE_315_length_3211_cov_2_574027_1 or NODE_315_length_3211_cov_2_574027_2
   Rhea 22020, 22021; MetaNetX MNXR101689

57. NADH: quinone oxidoreductas, NQR-type
   4 H+ [cytosol] + Sodium [cytosol] + Nicotinamide adenine dinucleotide - reduced [cytosol] + Ubiquinone-8 [cytosol] -> 3 H+ [periplasm] + Sodium [periplasm] + Nicotinamide adenine dinucleotide [cytosol] + Ubiquinol-8 [cytosol]
   Genes: NODE_954_length_1498_cov_2_194229_2
   MetaNetX MNXR101878

58. Nickel transport via ABC system, EC 3.6.3.24
   ATP [cytosol] + H2O [cytosol] + Nickel [extracellular space] -> ADP [cytosol] + H+ [cytosol] + Nickel [cytosol] + Phosphate [cytosol]
   Genes: NODE_1063_length_1336_cov_1_721207_1 and NODE_779_length_1811_cov_1_955017_3
   Rhea 15557, 15558; MetaNetX MNXR101959

59. PACt2r
   H+ [extracellular space] + Phenylacetic acid [extracellular space] -> H+ [cytosol] + Phenylacetic acid [cytosol]
   MetaNetX MNXR102321

60. Propanoyl phosphate transport (transport mechanism unknown - evidence from biolog data)
   Propanoyl phosphate [extracellular space] <-> Propanoyl phosphate [cytosol]

61. L-proline transport via ABC system
   ATP [cytosol] + H2O [cytosol] + L-Proline [extracellular space] -> ADP [cytosol] + H+ [cytosol] + Phosphate [cytosol] + L-Proline [cytosol]
   Genes: NODE_499_length_2528_cov_2_053856_1 or NODE_807_length_1747_cov_2_171856_2
   Rhea 29815, 29816; MetaNetX MNXR103210

62. Putrescine transport via ABC system, EC 3.6.3.31
   ATP [cytosol] + H2O [cytosol] + Putrescine [extracellular space] -> ADP [cytosol] + H+ [cytosol] + Phosphate [cytosol] + Putrescine [cytosol]
   Genes: NODE_499_length_2528_cov_2_053856_1
   Rhea 29995, 29996; MetaNetX MNXR103338

63. Agmatine/putrescine antiporter (periplasm)
   Agmatine [periplasm] + Putrescine [cytosol] <-> Agmatine [cytosol] + Putrescine [periplasm]
   Genes: NODE_281_length_3472_cov_3_089543_1
   MetaNetX MNXR95553

64. L-rhamnose transport (ATP-dependent)
   ATP [cytosol] + H2O [cytosol] + L-Rhamnose [extracellular space] -> ADP [cytosol] + H+ [cytosol] + Phosphate [cytosol] + L-Rhamnose [cytosol]
   Genes: NODE_1063_length_1336_cov_1_721207_2 and NODE_1082_length_1308_cov_2_591389_1 and NODE_682_length_2037_cov_2_369898_3
   MetaNetX MNXR104040

65. Nicotinamide riboside transport into periplasm
   N Ribosylnicotinamide [extracellular space] -> N Ribosylnicotinamide [periplasm]
   Rhea 33163, 33164; MetaNetX MNXR104059

66. Nicotinamide riboside transport
   N Ribosylnicotinamide [periplasm] -> N Ribosylnicotinamide [cytosol]
   Genes: NODE_188_length_4132_cov_3_021455_6
   Rhea 33163, 33164; MetaNetX MNXR104059

67. Spermidine transport via ABC system, EC 3.6.3.31
   ATP [cytosol] + H2O [cytosol] + Spermidine [extracellular space] -> ADP [cytosol] + H+ [cytosol] + Phosphate [cytosol] + Spermidine [cytosol]
   Genes: NODE_499_length_2528_cov_2_053856_1
   Rhea 29999, 30000; MetaNetX MNXR104494

68. Sucrose transport via PEP:Pyr PTS
   Phosphoenolpyruvate [cytosol] + Sucrose [extracellular space] -> Pyruvate [cytosol] + Sucrose 6-phosphate [cytosol]
   Genes: NODE_1263_length_1071_cov_2_517103_1
   MetaNetX MNXR104643

69. Sulfate transport via ABC system, EC 3.6.3.25
   ATP [cytosol] + H2O [cytosol] + Sulfate [extracellular space] -> ADP [cytosol] + H+ [cytosol] + Phosphate [cytosol] + Sulfate [cytosol]
   Genes: NODE_315_length_3211_cov_2_574027_2
   Rhea 10192, 10193; MetaNetX MNXR104655

70. Sulfur diffusion
   Sulfur [extracellular space] <-> Sulfur [cytosol]
   Genes: none (spontaneous)
   MetaNetX MNXR138845

71. Thymidine transport in via proton symport
   H+ [extracellular space] + Thymidine [extracellular space] -> H+ [cytosol] + Thymidine [cytosol]
   Genes: NODE_558_length_2326_cov_2_617163_2
   Rhea 29955, 29956; MetaNetX MNXR104818

72. Trehalose transport via PEP:Pyr PTS, EC 2.7.1.69
   Phosphoenolpyruvate [cytosol] + Trehalose [extracellular space] -> Pyruvate [cytosol] + Alpha,alpha'-Trehalose 6-phosphate [cytosol]
   Genes: NODE_1263_length_1071_cov_2_517103_1
   MetaNetX MNXR104931

73. Thiosulfate transport via ABC system, EC 3.6.3.25
   ATP [cytosol] + H2O [cytosol] + Thiosulfate [extracellular space] -> ADP [cytosol] + H+ [cytosol] + Phosphate [cytosol] + Thiosulfate [cytosol]
   Genes: NODE_315_length_3211_cov_2_574027_2
   Rhea 29871, 29872; MetaNetX MNXR104964

74. Tetradecanoate transport via proton symport
   H+ [periplasm] + Tetradecanoate (n-C14:0) [periplasm] -> H+ [cytosol] + Tetradecanoate (n-C14:0) [cytosol]
   Genes: NODE_1106_length_1288_cov_3_245252_1
   MetaNetX MNXR104971

75. Urate permease
   H+ [extracellular space] + Urate [extracellular space] -> H+ [cytosol] + Urate [cytosol]
   Genes: NODE_62_length_6400_cov_2_797406_2
   MetaNetX MNXR105146

76. L-valine transport via ABC system
   ATP [cytosol] + H2O [cytosol] + L-Valine [extracellular space] -> ADP [cytosol] + H+ [cytosol] + Phosphate [cytosol] + L-Valine [cytosol]
   Genes: NODE_1061_length_1337_cov_2_929365_1
   Rhea 29803, 29804; MetaNetX MNXR105187

77. Xanthine transport in via proton symport
   H+ [extracellular space] + Xanthine [extracellular space] -> H+ [cytosol] + Xanthine [cytosol]
   Genes: NODE_62_length_6400_cov_2_797406_2
   Rhea 29663, 29664; MetaNetX MNXR105227

78. D-xylose transport via ABC system
   ATP [cytosol] + H2O [cytosol] + D-Xylose [extracellular space] -> ADP [cytosol] + H+ [cytosol] + Phosphate [cytosol] + D-Xylose [cytosol]
   Genes: NODE_779_length_1811_cov_1_955017_3 or (NODE_1063_length_1336_cov_1_721207_2 and NODE_680_length_2039_cov_3_154434_2) or (NODE_42_length_6983_cov_2_727483_2 and NODE_42_length_6983_cov_2_727483_5)
   Rhea 29899, 29900; MetaNetX MNXR105268

79. D-xylose transport in via proton symport
   H+ [extracellular space] + D-Xylose [extracellular space] -> H+ [cytosol] + D-Xylose [cytosol]
   Genes: NODE_169_length_4408_cov_2_806511_3 or NODE_815_length_1743_cov_2_327731_1
   Rhea 28959, 28960; MetaNetX MNXR105271

80. Zinc transport via ABC system, EC 3.6.3.5
   ATP [cytosol] + H2O [cytosol] + Zinc [extracellular space] -> ADP [cytosol] + H+ [cytosol] + Phosphate [cytosol] + Zinc [cytosol]
   Genes: NODE_395_length_2860_cov_3_025512_2
   Rhea 29795, 29796; MetaNetX MNXR105281

81. Acetoin transport via ABC system
   R Acetoin [extracellular space] + ATP [cytosol] + H2O [cytosol] -> R Acetoin [cytosol] + ADP [cytosol] + H+ [cytosol] + Phosphate [cytosol]
   Genes: NODE_54_length_6651_cov_2_688318_3 and NODE_71_length_5992_cov_2_738123_5
   MetaNetX MNXR95424

82. Acetoin efflux  via ABC system
   R Acetoin [cytosol] + ATP [cytosol] + H2O [cytosol] -> R Acetoin [extracellular space] + ADP [cytosol] + H+ [cytosol] + Phosphate [cytosol]
   Genes: NODE_54_length_6651_cov_2_688318_3 and NODE_71_length_5992_cov_2_738123_5
   MetaNetX MNXR95425

83. D-ribose transport via ABC system, EC 3.6.3.17
   ATP [cytosol] + H2O [cytosol] + D-Ribose [extracellular space] -> ADP [cytosol] + H+ [cytosol] + Phosphate [cytosol] + D-Ribose [cytosol]
   Genes: NODE_42_length_6983_cov_2_727483_5 or (NODE_42_length_6983_cov_2_727483_5 and NODE_47_length_6853_cov_3_132231_2 and NODE_606_length_2197_cov_2_371226_3)
   Rhea 29903, 29904; MetaNetX MNXR104034

84. D ribose transport out via ABC system
   ATP [cytosol] + H2O [cytosol] + D-Ribose [cytosol] -> ADP [cytosol] + H+ [cytosol] + Phosphate [cytosol] + D-Ribose [extracellular space]
   Genes: NODE_42_length_6983_cov_2_727483_5 and NODE_47_length_6853_cov_3_132231_2 and NODE_606_length_2197_cov_2_371226_3
   Rhea 29903, 29904; MetaNetX MNXR104035

Genes: NODE_232_length_3787_cov_2_633154_3, NODE_251_length_3624_cov_2_917113_5, NODE_274_length_3549_cov_4_102247_2, NODE_1263_length_1071_cov_2_517103_1, NODE_54_length_6651_cov_2_688318_3, NODE_71_length_5992_cov_2_738123_5, NODE_558_length_2326_cov_2_617163_2, NODE_281_length_3472_cov_3_089543_1, NODE_1061_length_1337_cov_2_929365_1, NODE_458_length_2646_cov_2_488128_4, NODE_169_length_4408_cov_2_806511_3, NODE_622_length_2170_cov_1_882943_1, NODE_779_length_1811_cov_1_955017_3, NODE_1074_length_1321_cov_2_891479_1, NODE_206_length_4008_cov_2_164844_4, NODE_1106_length_1288_cov_3_245252_1, NODE_1063_length_1336_cov_1_721207_1, NODE_1063_length_1336_cov_1_721207_2, NODE_682_length_2037_cov_2_369898_3, NODE_658_length_2094_cov_1_688647_1, NODE_210_length_3979_cov_2_786520_2, NODE_559_length_2321_cov_2_711676_2, NODE_877_length_1633_cov_2_962725_1, NODE_877_length_1633_cov_2_962725_2, NODE_545_length_2366_cov_2_776322_4, NODE_969_length_1474_cov_2_444524_2, NODE_53_length_6667_cov_2_237026_6, NODE_53_length_6667_cov_2_237026_7, NODE_157_length_4502_cov_3_357966_4, NODE_208_length_3991_cov_2_763924_1, NODE_394_length_2867_cov_2_840860_4, NODE_291_length_3357_cov_2_159146_3, NODE_499_length_2528_cov_2_053856_1, NODE_26_length_7832_cov_3_110767_1, NODE_1000_length_1428_cov_2_145078_2, NODE_1258_length_1081_cov_3_043825_2, NODE_709_length_1976_cov_2_718799_2, NODE_267_length_3558_cov_2_792588_2, NODE_95_length_5490_cov_2_414003_4, NODE_458_length_2646_cov_2_488128_3, NODE_1181_length_1190_cov_2_474394_2, NODE_725_length_1946_cov_2_740503_2, NODE_613_length_2183_cov_2_911206_2, NODE_779_length_1811_cov_1_955017_2, NODE_442_length_2696_cov_3_161130_1, NODE_727_length_1941_cov_3_199034_2, NODE_315_length_3211_cov_2_574027_1, NODE_315_length_3211_cov_2_574027_2, NODE_954_length_1498_cov_2_194229_2, NODE_807_length_1747_cov_2_171856_2, NODE_42_length_6983_cov_2_727483_5, NODE_47_length_6853_cov_3_132231_2, NODE_606_length_2197_cov_2_371226_3, NODE_1082_length_1308_cov_2_591389_1, NODE_188_length_4132_cov_3_021455_6, NODE_62_length_6400_cov_2_797406_2, NODE_680_length_2039_cov_3_154434_2, NODE_42_length_6983_cov_2_727483_2, NODE_815_length_1743_cov_2_327731_1, NODE_395_length_2860_cov_3_025512_2